Lactobacillus equi DSM 15833 = JCM 10991 (Tjmoutinho/Lactobacillus): Pyrimidine metabolism
Organism: Ligilactobacillus equi DSM 15833 = JCM 10991
39 reactions and 33 genes.
The model file names no subsystems; reactions are grouped by the subsystem or pathway that their identifiers have in BiGG, VMH, KEGG or MetaCyc, so a group may be only a fragment of its pathway.

1. ATP:CMP phosphotransferase (rxn00364_c), EC 2.7.4.14, 2.7.4.25
   ATP + CMP + H+ <=> ADP + CDP  (cytosol)
   Genes: 1423740_._3_._peg_._592

2. 2'-Deoxycytidine diphosphate:oxidized-thioredoxin 2'-oxidoreductase (rxn06076_c), EC 1.17.4.1
   CDP + trdrd => H2O + dCDP + trdox  (cytosol)
   Genes: 1423740_._3_._peg_._1741 and 1423740_._3_._peg_._1742 and 1423740_._3_._peg_._1743

3. ATP:dCDP phosphotransferase (rxn01673_c), EC 2.7.4.6
   ATP + dCDP <=> ADP + dCTP  (cytosol)
   Genes: 1423740_._3_._peg_._2246

4. ATP:dCMP phosphotransferase (rxn01219_c), EC 2.7.4.14, 2.7.4.25
   ATP + H+ + dCMP <=> ADP + dCDP  (cytosol)
   Genes: 1423740_._3_._peg_._592

5. NADPH:oxidized-thioredoxin oxidoreductase (rxn05289_c), EC 1.6.4.5, 1.8.1.9
   NADPH + H+ + trdox <=> NADP + trdrd  (cytosol)
   Genes: 1423740_._3_._peg_._1778 or 1423740_._3_._peg_._1852

6. 2'-Deoxyuridine 5'-triphosphate:oxydized-thioredoxin 2'-oxidoreductase (rxn05235_c), EC 1.17.4.2
   CTP + trdrd => H2O + dCTP + trdox  (cytosol)
   Genes: 1423740_._3_._peg_._2226

7. 2'-Deoxyuridine 5'-triphosphate:oxydized-thioredoxin 2'-oxidoreductase (rxn05236_c), EC 1.17.4.2
   UTP + trdrd => H2O + dUTP + trdox  (cytosol)
   Genes: 1423740_._3_._peg_._2226

8. ATP:dUDP phosphotransferase (rxn01678_c), EC 2.7.4.6
   ATP + dUDP <=> ADP + dUTP  (cytosol)
   Genes: 1423740_._3_._peg_._2246

9. dUTP nucleotidohydrolase (rxn01519_c), EC 3.6.1.19, 3.6.1.23
   H2O + dUTP => PPi + 2 H+ + dUMP  (cytosol)
   Genes: 1423740_._3_._peg_._1090 or 1423740_._3_._peg_._1144

10. ATP:deoxyuridine 5'-phosphotransferase (rxn01518_c), EC 2.7.1.21
   ATP + Deoxyuridine <=> ADP + H+ + dUMP  (cytosol)
   Genes: 1423740_._3_._peg_._2332

11. ATP:dUMP phosphotransferase (rxn01517_c), EC 2.7.4.4, 2.7.4.9
   ATP + H+ + dUMP <=> ADP + dUDP  (cytosol)
   Genes: 1423740_._3_._peg_._1279

12. 5,10-Methylenetetrahydrofolate:dUMP C-methyltransferase (rxn01520_c), EC 2.1.1.45
   5-10-Methylenetetrahydrofolate + dUMP => dTMP + Dihydrofolate  (cytosol)
   Genes: 1423740_._3_._peg_._1430

13. ATP:thymidine 5'-phosphotransferase (rxn01143_c), EC 2.7.1.21
   ATP + Thymidine <=> ADP + H+ + dTMP  (cytosol)
   Genes: 1423740_._3_._peg_._2332

14. ATP:dTMP phosphotransferase (rxn01513_c), EC 2.7.4.12, 2.7.4.13, 2.7.4.9
   ATP + H+ + dTMP <=> ADP + dTDP  (cytosol)
   Genes: 1423740_._3_._peg_._1751

15. ATP:dTDP phosphotransferase (rxn01512_c), EC 2.7.4.6
   ATP + dTDP <=> ADP + TTP  (cytosol)
   Genes: 1423740_._3_._peg_._2246

16. 2'-Deoxyuridine 5'-diphosphate:oxidized-thioredoxin 2'-oxidoreductase (rxn06075_c), EC 1.17.4.1
   UDP + trdrd => H2O + dUDP + trdox  (cytosol)
   Genes: 1423740_._3_._peg_._1741 and 1423740_._3_._peg_._1742 and 1423740_._3_._peg_._1743

17. ATP:CDP phosphotransferase (rxn00409_c), EC 2.7.4.6
   ATP + CDP <=> ADP + CTP  (cytosol)
   Genes: 1423740_._3_._peg_._2246

18. UTP:ammonia ligase(ADP-forming) (rxn00410_c), EC 6.3.4.2
   ATP + NH3 + UTP <=> ADP + Phosphate + CTP + 2 H+  (cytosol)
   Genes: 1423740_._3_._peg_._982 or 1423740_._3_._peg_._415

19. dCMP aminohydrolase (rxn01217_c), EC 3.5.4.12
   H2O + H+ + dCMP => NH3 + dUMP  (cytosol)
   Genes: 1423740_._3_._peg_._638

20. Orotidine-5'-phosphate:diphosphate phospho-alpha-D-ribosyl-transferase (rxn01362_c), EC 2.4.2.10
   PRPP + Orotate => PPi + H+ + Orotidylic acid  (cytosol)
   Genes: 1423740_._3_._peg_._1388 or 1423740_._3_._peg_._1039

21. orotidine-5'-phosphate carboxy-lyase (UMP-forming) (rxn00710_c), EC 4.1.1.23
   H+ + Orotidylic acid => CO2 + UMP  (cytosol)
   Genes: 1423740_._3_._peg_._1389

22. GTP:uridine 5'-phosphotransferase (rxn00713_c), EC 2.7.1.48
   GTP + Uridine <=> GDP + H+ + UMP  (cytosol)
   Genes: 1423740_._3_._peg_._1585

23. ATP:UMP phosphotransferase (rxn00119_c), EC 2.7.4.14, 2.7.4.22, 2.7.4.4
   ATP + H+ + UMP <=> ADP + UDP  (cytosol)
   Genes: 1423740_._3_._peg_._1665 or 1423740_._3_._peg_._1279

24. ATP:uridine 5'-phosphotransferase (rxn00709_c), EC 2.7.1.48
   ATP + Uridine <=> ADP + H+ + UMP  (cytosol)
   Genes: 1423740_._3_._peg_._1585

25. ITP:uridine 5'-phosphotransferase (rxn00715_c), EC 2.7.1.48
   ITP + Uridine <=> H+ + IDP + UMP  (cytosol)
   Genes: 1423740_._3_._peg_._1585

26. ITP:cytidine 5'-phosphotransferase (rxn00707_c), EC 2.7.1.48
   ITP + Cytidine <=> CMP + H+ + IDP  (cytosol)
   Genes: 1423740_._3_._peg_._592

27. (S)-Dihydroorotate amidohydrolase (rxn01465_c), EC 3.5.2.3
   H2O + S-Dihydroorotate <=> H+ + N-Carbamoyl-L-aspartate  (cytosol)
   Genes: 1423740_._3_._peg_._1393

28. GTP:cytidine 5'-phosphotransferase (rxn00369_c), EC 2.7.1.-, 2.7.1.48
   GTP + Cytidine <=> GDP + CMP + H+  (cytosol)
   Genes: 1423740_._3_._peg_._1585

29. hydrogen-carbonate:L-glutamine amido-ligase (ADP-forming, carbamate-phosphorylating) (rxn00414_c), EC 6.3.5.5
   H2O + 2 ATP + L-Glutamine + H2CO3 => 2 ADP + Phosphate + L-Glutamate + 2 H+ + Carbamoylphosphate  (cytosol)
   Genes: 1423740_._3_._peg_._1391 and 1423740_._3_._peg_._1392

30. Carbamoyl-phosphate:L-aspartate carbamoyltransferase (rxn01018_c), EC 2.1.3.2
   L-Aspartate + Carbamoylphosphate => Phosphate + H+ + N-Carbamoyl-L-aspartate  (cytosol)
   Genes: 1423740_._3_._peg_._1394

31. ATP:cytidine 5'-phosphotransferase (rxn00365_c), EC 2.7.1.-, 2.7.1.213, 2.7.1.48
   ATP + Cytidine <=> ADP + CMP + H+  (cytosol)
   Genes: 1423740_._3_._peg_._1585

32. Deoxycytidine aminohydrolase (rxn01800_c), EC 3.5.4.14, 3.5.4.5
   H2O + H+ + Deoxycytidine => NH3 + Deoxyuridine  (cytosol)
   Genes: 1423740_._3_._peg_._614

33. Cytidine aminohydrolase (rxn01368_c), EC 3.5.4.5
   H2O + H+ + Cytidine => NH3 + Uridine  (cytosol)
   Genes: 1423740_._3_._peg_._614

34. Uridine:phosphate alpha-D-ribosyltransferase (rxn01366_c), EC 2.4.2.2, 2.4.2.3
   Phosphate + Uridine <=> Uracil + Ribose 1-phosphate  (cytosol)
   Genes: 1423740_._3_._peg_._845

35. uracil hydro-lyase (adding D-ribose 5-phosphate;pseudouridine-5'-phosphate-forming) (rxn00776_c), EC 3.2.-.-, 4.2.1.70
   Uracil + ribose-5-phosphate => H2O + Pseudouridine 5'-phosphate  (cytosol)
   Genes: 1423740_._3_._peg_._1173 and 1423740_._3_._peg_._1397 and 1423740_._3_._peg_._1903

36. UMP:diphosphate phospho-alpha-D-ribosyltransferase (rxn00711_c), EC 2.4.2.9
   Uracil + PRPP => PPi + H+ + UMP  (cytosol)
   Genes: 1423740_._3_._peg_._1396 and 1423740_._3_._peg_._2336

37. ATP:UDP phosphotransferase (rxn00117_c), EC 2.7.4.6
   ATP + UDP <=> ADP + UTP  (cytosol)
   Genes: 1423740_._3_._peg_._2246

38. UTP:L-glutamine amido-ligase (ADP-forming) (rxn00412_c), EC 6.3.4.2
   H2O + ATP + L-Glutamine + UTP => ADP + Phosphate + L-Glutamate + CTP + 2 H+  (cytosol)
   Genes: 1423740_._3_._peg_._982 or 1423740_._3_._peg_._415

39. UTP:cytidine 5'-phosphotransferase (rxn00368_c), EC 2.7.1.48
   UTP + Cytidine <=> UDP + CMP + H+  (cytosol)
   Genes: 1423740_._3_._peg_._1585